One subsystem of 59561.26 (emmamglass/ProbioticsAndWomensHealth), a genome-scale metabolic model of Trueperella bernardiae: 5 reactions and 8 genes.
The model file names no subsystems; reactions are grouped by the subsystem or pathway that their identifiers have in BiGG, VMH, KEGG or MetaCyc, so a group may be only a fragment of its pathway.
The model names genes by KEGG entries, such as shl:Shal_4217. These are probably homologs, not this organism's own genes.

reaction | equation | compartment | EC | gene rule | PMID
thiosulfate:cyanide sulfurtranserase | HCN + H2S2O3 <=> Thiocyanate + H+ + Sulfite | cytosol | 2.8.1.1 | shl:Shal_4217 | -
alkanesulfonate, reduced-FMN:oxygen oxidoreductase | Alkanesulfonate + O2 + FMNH2 <=> RCHO + H2O + FMN + Sulfite | cytosol | 1.14.14.5 | pam:PANA_1376 or tpyo:X956_07690 | -
dimethyl sulfide:menaquinone oxidoreductase | Methyl sulfide + H2O + mql7 <=> DMSO + Menaquinol | cytosol | 1.8.5.3 | gez:FE251_04330 or tpy:CQ11_08625 or tpyo:X956_09570 or tpy:CQ11_08630 | -
L-Homocysteine Hydrogen-Sulfide-Lyase (Deaminating; 2-Oxobutanoate-Forming) | H2O + Homocysteine => NH3 + H+ + 2-Oxobutyrate + H2S | cytosol | 4.4.1.2 | - | -
hydrogen-sulfide:flavocytochrome c oxidoreductase | 2 Cytochrome c3+ + H2S <=> H+ + S + 2 Cytochrome c2+ | cytosol | 1.8.2.3 | pand:DRB87_22075 | -

Genes: shl:Shal_4217, gez:FE251_04330, tpy:CQ11_08625, tpyo:X956_09570, tpy:CQ11_08630, pam:PANA_1376, tpyo:X956_07690, pand:DRB87_22075

Subsystem: Sulfur metabolism